One subsystem of BC (cumbof/muODE), a genome-scale metabolic model of an organism or community that the file does not name: 13 reactions and 3 genes.

1. L-cysteinylglycine dipeptidase, EC 3.4.13.18
   H2O + Cys-Gly => Glycine + L-Cysteine  (cytosol)
   Genes: CP022412_2_1343 or CP022412_2_3209

2. Nalpha-(beta-alanyl)-L-histidine hydrolase, EC 3.4.13.18
   H2O + Carnosine <=> beta-Alanine + L-Histidine  (cytosol)
   Genes: CP022412_2_1343 or CP022412_2_3209

3. alpha-Aminobutyryl histidine hydrolase, EC 3.4.13.18
   H2O + Homocarnosine <=> GABA + L-Histidine  (cytosol)
   Genes: CP022412_2_1343 or CP022412_2_3209

4. L-alanyl-gamma-glutamate epimerase, EC 5.1.1.20
   L-alanine-D-glutamate <=> L-alanine-L-glutamate  (cytosol)
   Genes: CP022412_2_2900

5. L-alanyl-gamma-L-glutamate peptidase, EC 3.4.13.18
   H2O + L-alanine-L-glutamate <=> L-Glutamate + L-Alanine  (cytosol)
   Genes: CP022412_2_1343 or CP022412_2_3209

6. aminopeptidase, EC 3.4.13.18
   H2O + ala-L-asp-L => L-Aspartate + L-Alanine  (cytosol)
   Genes: CP022412_2_1343 or CP022412_2_3209

7. aminopeptidase, EC 3.4.13.18
   H2O + Gly-Met => L-Methionine + Glycine  (cytosol)
   Genes: CP022412_2_1343 or CP022412_2_3209

8. aminopeptidase, EC 3.4.13.18
   H2O + gly-asp-L => L-Aspartate + Glycine  (cytosol)
   Genes: CP022412_2_1343 or CP022412_2_3209

9. aminopeptidase, EC 3.4.13.18
   H2O + Ala-Gln => L-Glutamine + L-Alanine  (cytosol)
   Genes: CP022412_2_1343 or CP022412_2_3209

10. aminopeptidase, EC 3.4.13.18
   H2O + L-alanylglycine => L-Alanine + Glycine  (cytosol)
   Genes: CP022412_2_1343 or CP022412_2_3209

11. aminopeptidase, EC 3.4.13.18
   H2O + Ala-His => L-Alanine + L-Histidine  (cytosol)
   Genes: CP022412_2_1343 or CP022412_2_3209

12. aminopeptidase, EC 3.4.13.18
   H2O + Ala-Leu => L-Alanine + L-Leucine  (cytosol)
   Genes: CP022412_2_1343 or CP022412_2_3209

13. aminopeptidase, EC 3.4.13.18
   H2O + Gly-Gln => L-Glutamine + Glycine  (cytosol)
   Genes: CP022412_2_1343 or CP022412_2_3209

Subsystem: muropeptide degradation